AGORA2 Escherichia coli B171: Fatty acid oxidation
Organism: Escherichia coli B171
21 reactions and 15 genes.

- Acetyl-CoA + Butanoyl-CoA <=> 3-Oxohexanoyl-CoA + CoA in the cytosol. acetyl-CoA C-acyltransferase (butanoyl-CoA) (r) (EC 2.3.1.16), encoded by (ECB171_RS16360 or ECB171_RS19695) or (ECB171_RS16360 or ECB171_RS04295 or ECB171_RS19695). MetaNetX MNXR343.
- Acetyl-CoA + Hexanoyl-CoA (n-C6:0CoA) <=> 3-Oxooctanoyl-CoA + CoA in the cytosol. acetyl-CoA C-acyltransferase (hexanoyl-CoA) (r) (EC 2.3.1.16), encoded by ECB171_RS19695 or ECB171_RS16360. MetaNetX MNXR344.
- Acetyl-CoA + Octanoyl-CoA (n-C8:0CoA) <=> 3-Oxodecanoyl-CoA + CoA in the cytosol. acetyl-CoA C-acyltransferase (octanoyl-CoA) (r) (EC 2.3.1.16), encoded by ECB171_RS19695 or ECB171_RS16360. MetaNetX MNXR345.
- Acetyl-CoA + Decanoyl-CoA (n-C10:0CoA) <=> 3-Oxododecanoyl-CoA + CoA in the cytosol. acetyl-CoA C-acyltransferase (decanoyl-CoA) (r) (EC 2.3.1.16), encoded by ECB171_RS19695 or ECB171_RS16360. MetaNetX MNXR346.
- Acetyl-CoA + Dodecanoyl-CoA (n-C12:0CoA) <=> 3-Oxotetradecanoyl-CoA + CoA in the cytosol. acetyl-CoA C-acyltransferase (dodecanoyl-CoA) (r) (EC 2.3.1.16), encoded by ECB171_RS19695 or ECB171_RS16360. MetaNetX MNXR347.
- Acetyl-CoA + Tetradecanoyl-CoA (n-C14:0CoA) <=> 3-oxopalmitoyl-CoA(4-) + CoA in the cytosol. acetyl-CoA C-acyltransferase (tetradecanoyl-CoA) (r) (EC 2.3.1.16), encoded by ECB171_RS16360 or ECB171_RS19695. MetaNetX MNXR348.
- H2O + O-Acylcarnitine <=> R total + L-Carnitine + H+ in the cytosol. O-Acylcarnitine acylhydrolase, encoded by ECB171_RS22630 or WP_000815418.1.
- L-Carnitine + crotonobetainyl-CoA <=> L-Carnitinyl-CoA + crotonobetaine in the cytosol. crotonobetainyl-CoA: carnitine CoA transferase (EC 2.8.3.21), encoded by ECB171_RS23585. MetaNetX MNXR94174.
- gamma-butyrobetainyl-CoA + NAD+ <=> crotonobetainyl-CoA + H+ + NADH in the cytosol. Butyrobetainyl-CoA conversion to crotonobetainyl-CoA, no gene assigned.
- cis,cis-11,14-eicosadienoyl-CoA + H2O => CoA + Cis,Cis-11,14-Eicosadienoic Acid + H+ in the cytosol. Acylcoa Hydrolase, Cis, Cis-11, 14-Eicosadienoyl Coenzyme A, encoded by ECB171_RS26210 or ECB171_RS08220.
- (13Z,16Z)-Docosadi-13,16-enoyl-CoA + H2O <=> CoA + 13,16-Docosadienoic acid + 2 H+ in the cytosol. (13Z,16Z)-Docosadi-13,16-enoyl-CoA hydrolase, encoded by ECB171_RS08220 or ECB171_RS26210.
- H2O + Octanoyl-ACP (n-C8:0ACP) => acyl carrier protein + H+ + octanoate (n-C8:0) in the cytosol. fatty-acyl-ACP hydrolase (EC 3.1.2.21), encoded by ECB171_RS26210 or ECB171_RS08220. MetaNetX MNXR82687.
- acyl carrier protein + Acetyl-CoA <=> Acetyl-ACP + CoA in the cytosol. Acetyl Coenzyme A Acp Transacylase (EC 2.3.1.38), encoded by WP_000656022.1. MetaNetX MNXR35617.
- Decanoyl-ACP (n-C10:0ACP) + H2O <=> acyl carrier protein + caprate + H+ in the cytosol. fatty-acyl-ACP hydrolase, encoded by ECB171_RS08220 or ECB171_RS26210.
- acyl carrier protein + Malonyl-CoA <=> CoA + Malonyl-[acyl-carrier protein] in the cytosol. Malonyl Coenzyme A-Acp Transacylase (EC 2.3.1.85), encoded by WP_000656022.1. MetaNetX MNXR35619.
- (S)-3-Hydroxyacyl-CoA + NAD+ <=> 3-Oxoacyl-CoA + H+ + NADH in the cytosol. (3S)-3-Hydroxyacyl-CoA:NAD+ oxidoreductase, encoded by ECB171_RS19690 or ECB171_RS16355.
- clupanodonyl CoA + H2O => clupanodonic acid + CoA + H+ in the cytosol. Palmitoyl Coenzyme A Hydrolase (EC 3.1.2.2), encoded by ECB171_RS26210 or ECB171_RS08220.
- 11Z,14Z,17Z-Eicosatrienoyl Coenzyme A + H2O => 11,14,17-Eicosatrienoic acid + CoA + H+ in the cytosol. Palmitoyl Coenzyme A Hydrolase (EC 3.1.2.2), encoded by ECB171_RS26210 or ECB171_RS08220.
- adrenyl coenzyme A + H2O => adrenic acid + CoA + H+ in the cytosol. Palmitoyl Coenzyme A Hydrolase (EC 3.1.2.2), encoded by ECB171_RS26210 or ECB171_RS08220.
- O2 + Palmitoyl-CoA (n-C16:0CoA) + All-trans-Retinol => Retinyl Palmitate + CoA + H2O in the cytosol. Palmitoyl-CoA:retinol O-acyltransferase, encoded by WP_000086721.1 or WP_000582985.1 or ECB171_RS08920.
- H2O + leukotriene C4(2-) <=> L-glutamate + Leukotriene D4 in the cytosol. (5-Glutamyl)-Peptide:Amino-Acid 5-Glutamyltransferase Arachidonic Acid Metabolism (EC 3.4.19.14), encoded by WP_000513775.1. MetaNetX MNXR100134.